One subsystem of GCA_900637515.1 (dienerlab/2026_strain_course), a genome-scale metabolic model of an organism or community that the file does not name: 9 reactions and 1 gene.

- H2O + NAD + p-Hydroxybenzaldehyde <=> 2 H+ + NADH + 4-Hydroxybenzoate in the cytosol. 4-hydroxybenzaldehyde:NAD+ oxidoreductase (EC 1.2.1.28), no gene assigned.
- H2O + NADP + p-Hydroxybenzaldehyde <=> 2 H+ + NADPH + 4-Hydroxybenzoate in the cytosol. 4-Hydroxybenzaldehyde:NADP+ oxidoreductase (EC 1.2.1.96), encoded by LR134375_1_1434.
- H2O + NAD + Benzaldehyde <=> 2 H+ + NADH + Benzoate in the cytosol. Benzaldehyde:NAD+ oxidoreductase (EC 1.2.1.29), encoded by LR134375_1_1434.
- H2O + NADP + p-Tolualdehyde <=> 2 H+ + NADPH + Toluate in the cytosol. p-Methylbenzaldehyde:NADP+ oxidoreductase (EC 1.2.1.28), encoded by LR134375_1_1434.
- H2O + NAD + p-Tolualdehyde <=> 2 H+ + NADH + Toluate in the cytosol. Benzaldehyde dehydrogenase (EC 1.2.1.28), encoded by LR134375_1_1434.
- H2O + NADP + o-Tolualdehyde <=> 2 H+ + NADPH + o-Toluate in the cytosol. rxn03934 (EC 1.2.1.28), encoded by LR134375_1_1434.
- H2O + NADP + m-Tolualdehyde <=> 2 H+ + NADPH + m-toluate in the cytosol. rxn03935 (EC 1.2.1.28), encoded by LR134375_1_1434.
- H2O + NAD + m-Tolualdehyde <=> 2 H+ + NADH + m-toluate in the cytosol. Benzaldehyde dehydrogenase (EC 1.2.1.28), encoded by LR134375_1_1434.
- H2O + NAD + 3-Hydroxybenzaldehyde <=> 2 H+ + NADH + 3-Hydroxybenzoate in the cytosol. 3-hydroxybenzaldehyde:NAD+ oxidoreductase (EC 1.2.1.28), no gene assigned.

Subsystem: mandelate degradation I